# Chlorocyclohexane and chlorobenzene degradation - Halomonas sp. 1513
KEGG pathway halo00361
Organism: Halomonas sp. 1513 (Prokaryotes > Bacteria > other Gammaproteobacteria > Halomonas)
Projected from a reference pathway through KEGG orthologs, so not all of it need apply to this organism.
Class: Metabolism > Xenobiotics biodegradation and metabolism

Reactions:
Chloroacetic acid => Glycolate. Chloroacetic acid + H2O <=> Glycolate + Hydrochloric acid (R05287, EC 3.8.1.2, 3.8.1.3). Catalysed by 2-haloacid dehalogenase: BWR19_14440; haloacetate dehalogenase: BWR19_00460, BWR19_14970.
